Alternate Carbon Metabolism in Clostridium saccharobutylicum
Subsystem of Clostridium saccharobutylicum (jmcamza/biotech-strains-gems), a genome-scale metabolic model of Clostridium saccharobutylicum. It holds 78 reactions and 70 genes.
The model file names no subsystems; reactions are grouped by the subsystem or pathway that their identifiers have in BiGG, VMH, KEGG or MetaCyc, so a group may be only a fragment of its pathway.

- 1,4-alpha-D-glucan -> Maltohexaose in the cytosol. Alpha-amylase, encoded by WP_022746925.1.
- Maltose + Maltohexaose -> D-Glucose + Maltoheptaose in the cytosol. Amylomaltase (maltohexaose) (EC 2.4.1.25), encoded by WP_022744413.1.
- H2O + Maltoheptaose -> D-Glucose + Maltohexaose in the cytosol. Maltodextrin glucosidase (maltoheptaose) (EC 3.2.1.20), encoded by WP_022750635.1.
- H2O + Maltohexaose -> D-Glucose + Maltopentaose in the cytosol. Maltodextrin glucosidase (maltohexaose) (EC 3.2.1.20), encoded by WP_022750635.1.
- Maltose + Maltopentaose -> D-Glucose + Maltohexaose in the cytosol. Amylomaltase (maltopentaose) (EC 2.4.1.25), encoded by WP_022744413.1.
- H2O + Maltopentaose -> D-Glucose + Maltotetraose in the cytosol. Maltodextrin glucosidase (maltopentaose) (EC 3.2.1.74), encoded by WP_022750635.1.
- Maltose + Maltotetraose -> D-Glucose + Maltopentaose in the cytosol. Amylomaltase (maltotetraose) (EC 2.4.1.25), encoded by WP_022744413.1.
- H2O + Maltotetraose -> D-Glucose + Maltotriose in the cytosol. Maltodextrin glucosidase (maltotetraose), encoded by WP_022750635.1.
- Maltose + Maltotriose -> D-Glucose + Maltotetraose in the cytosol. Amylomaltase (maltotriose) (EC 2.4.1.25), encoded by WP_022744413.1.
- H2O + Maltotriose -> D-Glucose + Maltose in the cytosol. Maltodextrin glucosidase (maltotriose) (EC 3.2.1.20), encoded by WP_022750635.1.
- Arbutin 6-phosphate + H2O -> D-Glucose 6-phosphate + Hydroquinone in the cytosol. Arbutin 6-phosphate glucohydrolase (EC 3.2.1.86), encoded by WP_041716323.1.
- D-Glucose 1-phosphate <-> D-Glucose 6-phosphate in the cytosol. Phosphoglucomutase (EC 5.4.2.5), encoded by WP_022746936.1 or WP_022749543.1.
- Acetoacetate + Acetyl-CoA -> Acetoacetyl-CoA + Acetate in the cytosol. Acetyl-CoA:acetoacetyl-CoA transferase (EC 2.8.3.8), encoded by WP_022747465.1 and WP_022747466.1.
- NAD+ + Butanol <-> Butanal + H+ + NADH in the cytosol. Alcohol dehydrogenase (butanol) (EC 1.1.1, 1.1.1.-), encoded by WP_022743674.1.
- Butanal + H2O + Ferredoxin (oxidized form 4:2) <-> Butyrate (n-C4:0) + 3 H+ + Ferredoxin (reduced form 4:2) in the cytosol. Butyraldehyde:ferredoxin oxidoreductase, no gene assigned.
- Acetyl-CoA + Butyrate (n-C4:0) -> Acetate + Butanoyl-CoA in the cytosol. Acetyl-CoA:butyrate-CoA transferase (EC 2.8.3.8), encoded by WP_022747465.1 and WP_022747466.1.
- 2-Oxobutanoate + CoA + Ferredoxin (oxidized form 4:2) <-> CO2 + H+ + Propanoyl-CoA + Ferredoxin (reduced form 4:2) in the cytosol. Pyruvate synthase, no gene assigned.
- (S)-3-Methyl-2-oxopentanoate + CoA + Ferredoxin (oxidized form 4:2) <-> CO2 + H+ + 2-Methylbutanoyl-CoA + Ferredoxin (reduced form 4:2) in the cytosol. 3-methyl-2-oxopentanoate dehydrogenase (ferredoxin), no gene assigned.
- 3-Methyl-2-oxobutanoate + CoA + Ferredoxin (oxidized form 4:2) <-> CO2 + H+ + Isobutyryl-CoA + Ferredoxin (reduced form 4:2) in the cytosol. 3-methyl-2-oxobutanoate dehydrogenase (ferredoxin), no gene assigned.
- Phosphate + Propanoyl-CoA -> CoA + Propanoyl phosphate in the cytosol. Phosphate acetyltransferase (EC 2.3.1.8), encoded by WP_022744669.1.
- ADP + Propanoyl phosphate <-> ATP + Propionate (n-C3:0) in the cytosol. Propionate kinase (EC 2.7.2.15), encoded by WP_022744670.1.
- ATP + CoA + Propionate (n-C3:0) -> ADP + Phosphate + Propanoyl-CoA in the cytosol. Acetate-CoA ligase (ADP-forming) (EC 6.2.1.13), no gene assigned.
- Allantoate + 2 H+ + 2 H2O -> CO2 + 2 Ammonium + (-)-Ureidoglycolate in the cytosol. Allantoate amidohydrolase (EC 3.5.3.9), no gene assigned.
- D-Altronate -> 2-Dehydro-3-deoxy-D-gluconate + H2O in the cytosol. Altronate hydrolase (EC 4.2.1.7), encoded by WP_022745903.1.
- 2-Dehydro-3-deoxy-D-gluconate + ATP -> 2-Dehydro-3-deoxy-D-gluconate 6-phosphate + ADP + H+ in the cytosol. 2-dehydro-3-deoxygluconokinase (EC 2.7.1.45), encoded by WP_022745896.1.
- N-Acetyl-D-mannosamine + ATP -> N-Acetyl-D-mannosamine 6-phosphate + ADP + H+ in the cytosol. N-acetyl-D-mannosamine kinase (EC 2.7.1.60), encoded by WP_022747174.1.
- N-Acetyl-D-mannosamine 6-phosphate <-> N-Acetyl-D-glucosamine 6-phosphate in the cytosol. N-acetylmannosamine 6-phosphate epimerase (EC 5.1.3.9), no gene assigned.
- N-Acetyl-D-glucosamine 6-phosphate + H2O -> Acetate + D-Glucosamine 6-phosphate in the cytosol. N-acetylglucosamine-6-phosphate deacetylase (EC 3.5.1.25), encoded by WP_022744256.1.
- D-Glucosamine 6-phosphate + H2O -> D-Fructose 6-phosphate + Ammonium in the cytosol. Glucosamine-6-phosphate deaminase (EC 3.5.99.6), encoded by WP_022744258.1.
- D-Fructose 6-phosphate + H2O -> D-Fructose + Phosphate in the cytosol. D-fructose 6-phosphate phosphatase, encoded by WP_041716115.1.
- ATP + D-Fructose -> ADP + D-Fructose 6-phosphate + H+ in the cytosol. Hexokinase (D-fructose:ATP) (EC 2.7.1.4), encoded by WP_022750702.1.
- D-Mannose 6-phosphate <-> D-Fructose 6-phosphate in the cytosol. Mannose-6-phosphate isomerase (EC 5.3.1.8), encoded by WP_022744526.1.
- D Arabinose <-> D-Ribulose in the cytosol. L-fucose isomerase (EC 5.3.1.3), encoded by WP_022746392.1.
- L-Arabinose <-> L-Ribulose in the cytosol. L-arabinose isomerase (EC 5.3.1.4), encoded by WP_022744056.1.
- ATP + L-Ribulose -> ADP + H+ + L-Ribulose 5-phosphate in the cytosol. L-ribulokinase (L-ribulose) (EC 2.7.1.16), encoded by WP_022744061.1.
- L-Ribulose 5-phosphate <-> D-Xylulose 5-phosphate in the cytosol. L-ribulose-phosphate 4-epimerase (EC 5.1.3.4), encoded by WP_022744058.1 or WP_022746886.1 or WP_022748843.1.
- L-ascorbate-6-phosphate + H2O -> 3-keto-L-gulonate-6-phosphate + H+ in the cytosol. L-ascorbate 6-phosphate lactonase (EC 3.1.1.-), encoded by WP_022748862.1.
- 3-keto-L-gulonate-6-phosphate + H+ -> CO2 + L-Xylulose 5-phosphate in the cytosol. 3-keto-L-gulonate 6-phosphate decarboxylase (EC 4.1.1.85), no gene assigned.
- L-Xylulose 5-phosphate -> L-Ribulose 5-phosphate in the cytosol. L-xylulose 5-phosphate 3-epimerase (EC 5.1.3.22), encoded by WP_022744058.1 or WP_022748840.1.
- H2O + 6pgg c -> D-Glucose 6-phosphate + D-Glucose in the cytosol. 6-phospho-beta-glucosidase, encoded by WP_041716323.1.
- H2O + Cyclic diguanosine monophosphate -> H+ + 5-Phosphoguanylyl(3->5)guanosine in the cytosol. 3,5-cyclic-nucleotide phosphodiesterase, encoded by WP_022743419.1 or WP_022744632.1 or WP_022744955.1 or WP_022745205.1 or WP_022746586.1 or WP_022747471.1 or WP_022749004.1 or WP_022749453.1 or WP_041716791.1.
- ATP + Deoxyribose -> 2-Deoxy-D-ribose 5-phosphate + ADP + H+ in the cytosol. Deoxyribokinase (EC 2.7.1.15), encoded by WP_022744963.1.
- 2-Deoxy-D-ribose 5-phosphate -> Acetaldehyde + Glyceraldehyde 3-phosphate in the cytosol. Deoxyribose-phosphate aldolase (EC 4.1.2.4), encoded by WP_022744332.1.
- Acetaldehyde + H2O + NAD+ -> Acetate + 2 H+ + NADH in the cytosol. Aldehyde dehydrogenase (acetaldehyde, NAD) (EC 1.2.1.5), encoded by WP_022748706.1 or (WP_022744805.1 and WP_022748706.1).
- D-Tagatose 1,6-biphosphate <-> Dihydroxyacetone phosphate + Glyceraldehyde 3-phosphate in the cytosol. Tagatose-bisphosphate aldolase (EC 4.1.2.40), no gene assigned.
- Glycerol 3-phosphate + NADP+ <-> Dihydroxyacetone phosphate + H+ + NADPH in the cytosol. Glycerol-3-phosphate dehydrogenase (NADP) (EC 1.1.1.94), encoded by WP_022744641.1 or WP_022745540.1.
- 2-Deoxy-D-ribose 1-phosphate <-> 2-Deoxy-D-ribose 5-phosphate in the cytosol. Phosphopentomutase 2 (deoxyribose) (EC 5.4.2.7), encoded by WP_022746554.1.
- H2O + Sucrose 6-phosphate -> D-Fructose + D-Glucose 6-phosphate in the cytosol. Beta-fructofuranosidase (EC 3.2.1.26), encoded by WP_022750703.1.
- Formyl-CoA + Oxalate <-> Formate + Oxalyl-CoA in the cytosol. Formyl-CoA Transferase (EC 2.8.3.16), encoded by WP_022746387.1.
- ATP + D-Fructose 1-phosphate -> ADP + D-Fructose 1,6-bisphosphate + H+ in the cytosol. Fructose-1-phosphate kinase (EC 2.7.1.56), encoded by WP_022746347.1.
- H2O + Melibiose -> D-Galactose + D-Glucose in the cytosol. A-galactosidase (melibiose) (EC 3.2.1.22), encoded by WP_022744167.1 or WP_022750635.1.
- ATP + D-Galactose <-> ADP + Alpha-D-Galactose 1-phosphate + H+ in the cytosol. Galactokinase (EC 2.7.1.6), encoded by WP_022744153.1.
- D-Glucuronate <-> D-Fructuronate in the cytosol. Glucuronate isomerase (D-glucuronate) (EC 5.3.1.12), encoded by WP_022745890.1.
- D-Galacturonate <-> D-Tagaturonate in the cytosol. Glucuronate isomerase (D-galacturonate) (EC 5.3.1.12), encoded by WP_022745890.1.
- D-Altronate + NAD+ <-> H+ + NADH + D-Tagaturonate in the cytosol. Tagaturonate reductase (EC 1.1.1.58), encoded by WP_022745900.1.
- H+ + Hydroxypyruvate + NADH -> (R)-Glycerate + NAD+ in the cytosol. Hydroxypyruvate reductase (NADH) (EC 1.1.1.81), encoded by WP_022745784.1.
- Acetyl-CoA + Hexanoate (n-C6:0) -> Acetate + Hexanoyl-CoA (n-C6:0CoA) in the cytosol. Acetyl-CoA:hexanoate-CoA transferase (EC 2.8.3.8), encoded by WP_022747465.1 and WP_022747466.1.
- Myo-Inositol + NADP+ <-> H+ + NADPH + 2-Inosose in the cytosol. Ketoinositol reductase, encoded by WP_022744500.1.
- H2O + Lactose -> D-Galactose + D-Glucose in the cytosol. B-galactosidase (EC 3.2.1.23), encoded by WP_041716681.1 or WP_052334815.1.
- H2O + Lactose -> D-Galactose + D-Glucose in the periplasm. B-galactosidase (EC 3.2.1.23), encoded by WP_052334815.1.
- H+ + L-Lactaldehyde + NADH <-> (S)-Propane-1,2-diol + NAD+ in the cytosol. Lacaldehyde reductase (S-propane-1,2-diol forming) (EC 1.1.1.77), encoded by WP_022744495.1.
- 2-Oxobutanoate + CoA -> Formate + Propanoyl-CoA in the cytosol. 2-Oxobutanoate formate lyase (EC 2.3.1.54), encoded by WP_022744539.1 and WP_022745099.1.
- ATP + D-Tagatose 6-phosphate -> ADP + H+ + D-Tagatose 1,6-biphosphate in the cytosol. Phosphofructokinase (EC 2.7.1.56), encoded by WP_022749421.1 or WP_022749797.1 or WP_022750427.1.
- 2-Phosphoglycolate + H2O -> Glycolate + Phosphate in the cytosol. Phosphoglycolate phosphatase (EC 3.1.3.18), encoded by WP_022746936.1 or WP_041716498.1.
- D-Mannose 1-phosphate <-> D-Mannose 6-phosphate in the cytosol. Phosphomannomutase (EC 5.4.2.8), encoded by WP_022744514.1.
- H2O + D-Mannose 6-phosphate -> D-Mannose + Phosphate in the cytosol. Mannose 6-phosphate phosphatase, encoded by WP_041716115.1.
- ATP + D-Mannose -> ADP + H+ + D-Mannose 6-phosphate in the cytosol. Hexokinase (D-mannose:ATP) (EC 2.7.1.7), no gene assigned.
- Alpha-D-Ribose 1-phosphate <-> Alpha-D-Ribose 5-phosphate in the cytosol. Phosphopentomutase (EC 5.4.2, 5.4.2.2, 5.4.2.7), encoded by WP_022746554.1.
- H2O + Alpha-D-Ribose 5-phosphate -> Phosphate + D-Ribose in the cytosol. Ribose 5-phosphate phosphatase, encoded by WP_041716115.1.
- ATP + D-Ribose -> ADP + H+ + Alpha-D-Ribose 5-phosphate in the cytosol. Ribokinase (EC 2.7.1.15), encoded by WP_022744963.1.
- H2O + Sucrose -> D-Fructose + D-Glucose in the cytosol. Sucrose hydrolyzing enzyme (EC 3.2.1.48), encoded by WP_022746173.1 or WP_022750703.1.
- 2-Oxoglutarate + O2 + Taurine -> Aminoacetaldehyde + CO2 + H+ + Sulfite + Succinate in the cytosol. Taurine dioxygenase (EC 1.14.11.17), no gene assigned.
- UDPglucose <-> UDPgalactose in the cytosol. UDPglucose 4-epimerase (EC 5.1.3.2), encoded by WP_022744152.1 or WP_022749212.1 or WP_022749218.1.
- D-Xylose <-> D-Xylulose in the cytosol. Xylose isomerase (EC 5.3.1.5), no gene assigned.
- ATP + D-Xylulose -> ADP + H+ + D-Xylulose 5-phosphate in the cytosol. Xylulokinase (EC 2.7.1.17), encoded by WP_022746275.1 or WP_022747405.1.
- Glycerol 3-phosphate + H2O -> Glycerol + Phosphate in the cytosol. Glycerol-3-phosphatase (EC 3.1.3.21), encoded by WP_041716115.1.
- Glycerol + NAD+ -> Dihydroxyacetone + H+ + NADH in the cytosol. Glycerol dehydrogenase (EC 1.1.1.6), encoded by WP_022746391.1.
- ATP + Glycerol -> ADP + Glycerol 3-phosphate + H+ in the cytosol. Glycerol kinase (EC 2.7.1.30), encoded by WP_022746945.1.